Aminobenzoate degradation in Streptococcus pyogenes serotype M3 (strain SSI-1)
Subsystem of Path2Models BMID000000141225, a genome-scale metabolic model of Streptococcus pyogenes serotype M3 (strain SSI-1). It holds 6 reactions and 10 genes.
The model assigns no subsystems; reactions are grouped by the KEGG pathway of their KEGG reaction, so a group may be only a fragment of its pathway. Arrows are two-way because the pipeline did not curate directions.

1. 4-Nitrophenyl phosphate phosphohydrolase, EC 3.1.3.1, 3.1.3.2, 3.1.3.41
   H2O + 4-nitrophenyl phosphate <=> H(+) + 4-nitrophenolate + phosphate  (intracellular)
   Genes: SPs0973

2. Benzoyl phosphate phosphohydrolase, EC 3.6.1.7
   H2O + Benzoyl phosphate <=> 2 H(+) + benzoate + phosphate  (intracellular)
   Genes: SPs1602

3. Acylamide aminohydrolase, EC 3.5.1.13, 3.5.1.4, 3.5.5.1
   H2O + benzamide <=> NH4(+) + benzoate  (intracellular)
   Genes: SPs1235

4. R07833, EC 2.3.1.-
   CoA + 3-hydroxy-5- oxohexanoyl-CoA <=> acetyl-CoA(4-) + (S)-3-hydroxybutanoyl-CoA(4-)  (intracellular)
   Genes: SPs0667 or SPs1001 or SPs1484

5. (S)-3-Hydroxybutanoyl-CoA hydro-lyase, EC 4.2.1.-, 4.2.1.116, 4.2.1.17, 4.2.1.55
   H2O + crotonoyl-CoA(4-) <=> (S)-3-hydroxybutanoyl-CoA(4-)  (intracellular)

6. 3-hydroxy-5-oxohexanoyl-CoA:acetate CoA-transferase, EC 2.8.3.-, 2.8.3.8
   acetate + 3-hydroxy-5- oxohexanoyl-CoA <=> acetyl-CoA(4-) + 3-hydroxy-5-oxohexanoate  (intracellular)
   Genes: SPs0111 or SPs0112 or SPs0482 or SPs0483